Cardiolipin Biosynthesis CL(13:0/a-15:0/i-15:0/21:0) (SMP0196631)

Organism: Homo sapiens
Category: Metabolic

Reactions among these elements:
1. Dihydroxyacetone phosphate + NADH => Glycerol 3-phosphate + NAD; catalysed by Glycerol-3-phosphate dehydrogenase [NAD(+)], cytoplasmic (GPD1)

Proteins:
Glycerol-3-phosphate dehydrogenase [NAD(+)], cytoplasmic (GPD1, P21695); 1-Acyl-sn-glycerol-3-phosphate acyltransferase epsilon (AGPAT5, Q9NUQ2); Phosphatidate cytidylyltransferase 2 (CDS2, O95674); CDP-diacylglycerol--glycerol-3-phosphate 3-phosphatidyltransferase, mitochondrial (PGS1, Q32NB8); Phosphatidylglycerophosphatase and protein-tyrosine phosphatase 1 (PTPMT1, Q8WUK0); Cardiolipin synthase (CRLS1, Q9UJA2); Glycerol-3-phosphate acyltransferase

Genes in the diagram:
GPAM

Metabolites:
Anteisopentadecanoyl-CoA; Coenzyme A; Cytidine monophosphate; Cytidine triphosphate; Dihydroxyacetone phosphate; Glycerol 3-phosphate; Hydrogen Ion; NAD; NADH; PG(16:0/16:0); Phosphate; Pyrophosphate; Tridecanoyl-CoA; Water

Summary:
Cardiolipin (CL) is an important component of the inner mitochondrial membrane where it constitutes about 20% of the total lipid composition. It is essential for the optimal function of numerous enzymes that are involved in mitochondrial energy metabolism (Wikipedia). Cardiolipin biosynthesis occurs mainly in the mitochondria, but there also exists an alternative synthesis route for CDP-diacylglycerol that takes place in the endoplasmic reticulum. This second route may supplement this pathway. All membrane-localized enzymes are coloured dark green in the image. First, dihydroxyacetone phosphate (or glycerone phosphate) from glycolysis is used by the cytosolic enzyme glycerol-3-phosphate dehydrogenase [NAD(+)] to synthesize sn-glycerol 3-phosphate. Second, the mitochondrial outer membrane enzyme glycerol-3-phosphate acyltransferase esterifies an acyl-group to the sn-1 position of sn-glycerol 3-phosphate to form 1-acyl-sn-glycerol 3-phosphate (lysophosphatidic acid or LPA). Third, the enzyme 1-acyl-sn-glycerol-3-phosphate acyltransferase converts LPA into phosphatidic acid (PA or 1,2-diacyl-sn-glycerol 3-phosphate) by esterifying an acyl-group to the sn-2 position of the glycerol backbone. PA is then transferred to the inner mitochondrial membrane to continue cardiolipin synthesis. Fourth, magnesium-dependent phosphatidate cytidylyltransferase catalyzes the conversion of PA into CDP-diacylglycerol. Fifth, CDP-diacylglycerol--glycerol-3-phosphate 3-phosphatidyltransferase synthesizes phosphatidylglycerophosphate (PGP). Sixth, phosphatidylglycerophosphatase and protein-tyrosine phosphatase dephosphorylates PGP to form phosphatidylglycerol (PG). Last, cardiolipin synthase catalyzes the synthesis of cardiolipin by transferring a phosphatidyl group from a second CDP-diacylglycerol to PG. It requires a divalent metal cation cofactor.

References:
PMID 16678169, PMID 21173190, PMID 22409430, PMID 18238778, PMID 16460752, PMID 24549054, PMID 7772607, PMID 14702039, PMID 17974005